AGORA2 Enterococcus faecalis M7: Alanine and aspartate metabolism
Organism: Enterococcus faecalis M7
7 reactions and 8 genes.

reaction | equation | compartment | EC | gene rule | PMID
AGTi: Alanine glyoxylate aminotransferase (irreversible) | L-alanine + glyoxylate => Glycine + Pyruvate | cytosol | 2.6.1.44 | EFM7_RS15540 and EFM7_RS15540 | -
ALAR: Alanine Racemase | L-alanine <=> D-alanine | cytosol | 5.1.1.1 | 1111677.3.456.peg | -
ALAALA: D-alanine--D-alanine ligase (EC 6.3.2.4) | 2 D-alanine + ATP => ADP + D-Alanyl-D-alanine + H+ + phosphate | cytosol | 6.3.2.4 | - | -
ARGSL: Argininosuccinate Lyase | N(omega)-(L-Arginino)succinate <=> L-arginine + Fumarate | cytosol | 4.3.2.1 | 1111677.3.1895_25.peg | -
NACASPAH: N-Acetyl-L-Aspartate Amidohydrolase | N-acetyl-L-aspartate(2-) + H2O => Acetate + L-aspartate | cytosol | 3.5.1.15 | EFM7_RS15720 | -
ASPTA: Aspartate Transaminase | 2-Oxoglutarate + L-aspartate <=> L-glutamate + Oxaloacetate | cytosol | 2.6.1.1 | 1111677.3.1558.peg or 1111677.3.2567.peg or 1111677.3.413.peg | -
r0127: L-Asparagine Amidohydrolase / Cyanoamino Acid Metabolism / Nitrogen Metabolism Ec:3.5.1.1 Ec:3.5.1.38 | L-asparagine + H2O => L-aspartate + Ammonium | cytosol | 3.5.1.38 | 1111677.3.1551_15.peg | -

Genes: EFM7_RS15540, 1111677.3.456.peg, 1111677.3.1895_25.peg, 1111677.3.1558.peg, 1111677.3.2567.peg, 1111677.3.413.peg, EFM7_RS15720, 1111677.3.1551_15.peg